Nucleotides in an organism or community that the file does not name
Subsystem of lane122s000523_bin.1.p (franciscozorrilla/soil_auxo), a genome-scale metabolic model of an organism or community that the file does not name. It holds 3 reactions and 1 gene.
The model file names no subsystems; reactions are grouped by the subsystem or pathway that their identifiers have in BiGG, VMH, KEGG or MetaCyc, so a group may be only a fragment of its pathway.

- DAMP + DATP ⇌ 2 DADP in the cytosol. Adenylate kinase (d form), encoded by NODE_28_length_77853_cov_120_902026_9. MetaNetX MNXR95454.
- CMP + CTP ⇌ 2 CDP in the cytosol. Adenylate kinase, encoded by NODE_28_length_77853_cov_120_902026_9. MetaNetX MNXR96876.
- CTP + DCMP ⇌ CDP + DCDP in the cytosol. Adenylate kinase, encoded by NODE_28_length_77853_cov_120_902026_9. MetaNetX MNXR97054.